Cardiolipin Biosynthesis CL(a-13:0/a-25:0/i-17:0/i-20:0)[rac] (SMP0371539)

Organism: Homo sapiens
Category: Metabolite Pathway / Metabolic

Summary
Cardiolipin (CL) is an important component of the inner mitochondrial membrane where it constitutes about 20% of the total lipid composition. It is essential for the optimal function of numerous enzymes that are involved in mitochondrial energy metabolism (Wikipedia). Cardiolipin biosynthesis occurs mainly in the mitochondria, but there also exists an alternative synthesis route for CDP-diacylglycerol that takes place in the endoplasmic reticulum. This second route may supplement this pathway. All membrane-localized enzymes are coloured dark green in the image. First, dihydroxyacetone phosphate (or glycerone phosphate) from glycolysis is used by the cytosolic enzyme glycerol-3-phosphate dehydrogenase [NAD(+)] to synthesize sn-glycerol 3-phosphate. Second, the mitochondrial outer membrane enzyme glycerol-3-phosphate acyltransferase esterifies an acyl-group to the sn-1 position of sn-glycerol 3-phosphate to form 1-acyl-sn-glycerol 3-phosphate (lysophosphatidic acid or LPA). Third, the enzyme 1-acyl-sn-glycerol-3-phosphate acyltransferase converts LPA into phosphatidic acid (PA or 1,2-diacyl-sn-glycerol 3-phosphate) by esterifying an acyl-group to the sn-2 position of the glycerol backbone. PA is then transferred to the inner mitochondrial membrane to continue cardiolipin synthesis. Fourth, magnesium-dependent phosphatidate cytidylyltransferase catalyzes the conversion of PA into CDP-diacylglycerol. Fifth, CDP-diacylglycerol--glycerol-3-phosphate 3-phosphatidyltransferase synthesizes phosphatidylglycerophosphate (PGP). Sixth, phosphatidylglycerophosphatase and protein-tyrosine phosphatase dephosphorylates PGP to form phosphatidylglycerol (PG). Last, cardiolipin synthase catalyzes the synthesis of cardiolipin by transferring a phosphatidyl group from a second CDP-diacylglycerol to PG. It requires a divalent metal cation cofactor.

Reactions among these elements
1. Dihydroxyacetone phosphate + NADH => Glycerol 3-phosphate + NAD; catalyst: Glycerol-3-phosphate dehydrogenase [NAD(+)], cytoplasmic (GPD1)
2. Anteisotridecanoyl-CoA + Glycerol 3-phosphate => Coenzyme A + LysoPA(a-13:0/0:0); catalyst: Glycerol-3-phosphate acyltransferase (GPAM)
3. LysoPA(a-13:0/0:0) + Anteisopentacosanoyl-CoA => PA(a-13:0/a-25:0) + Coenzyme A; catalyst: 1-Acyl-sn-glycerol-3-phosphate acyltransferase epsilon (AGPAT5)
4. Cytidine triphosphate + PA(a-13:0/a-25:0) => Pyrophosphate + CDP-DG(a-13:0/a-25:0); catalyst: Phosphatidate cytidylyltransferase 2 (CDS2)
5. CDP-DG(a-13:0/a-25:0) + Glycerol 3-phosphate => PGP(a-13:0/a-25:0) + Cytidine monophosphate; catalyst: CDP-diacylglycerol--glycerol-3-phosphate 3-phosphatidyltransferase, mitochondrial (PGS1)

Proteins
Glycerol-3-phosphate dehydrogenase [NAD(+)], cytoplasmic (GPD1, P21695); 1-Acyl-sn-glycerol-3-phosphate acyltransferase epsilon (AGPAT5, Q9NUQ2); Phosphatidate cytidylyltransferase 2 (CDS2, O95674); CDP-diacylglycerol--glycerol-3-phosphate 3-phosphatidyltransferase, mitochondrial (PGS1, Q32NB8); Phosphatidylglycerophosphatase and protein-tyrosine phosphatase 1 (PTPMT1, Q8WUK0); Cardiolipin synthase (CRLS1, Q9UJA2); Glycerol-3-phosphate acyltransferase

Genes in the diagram
GPAM

Metabolites
Anteisopentacosanoyl-CoA; Anteisotridecanoyl-CoA; CDP-DG(a-13:0/a-25:0); CDP-DG(i-17:0/i-20:0); Coenzyme A; Cytidine monophosphate; Cytidine triphosphate; Dihydroxyacetone phosphate; Glycerol 3-phosphate; Hydrogen Ion; LysoPA(a-13:0/0:0); NAD; NADH; PA(a-13:0/a-25:0); PG(16:0/16:0); PGP(a-13:0/a-25:0); Phosphate; Pyrophosphate; Water

References
PMID 16678169, PMID 21173190, PMID 22409430, PMID 16460752, PMID 24549054, PMID 7772607, PMID 14702039, PMID 17974005